SRR9206077.asm1 (Gibbons-Lab/2021_microbiome_course_data): Lipids
Organism: an organism or community that the file does not name
4 reactions and 6 genes.
The model file names no subsystems; reactions are grouped by the subsystem or pathway that their identifiers have in BiGG, VMH, KEGG or MetaCyc, so a group may be only a fragment of its pathway.

1. Acyl CoA dehydrogenase  decanoyl CoA (ACOAD4_1), EC 1.3.99.3
   Decanoyl CoA + NAD+ <=> Trans-Dec-2-enoyl-CoA + H+ + NADH  (cytosol)
   Genes: k141_35_3

2. Acyl CoA dehydrogenase  dodecanoyl CoA (ACOAD5_1)
   Dodecanoyl CoA n C120CoA + NAD+ <=> H+ + NADH + Trans Dodec 2 enoyl CoA  (cytosol)
   Genes: k141_35_3

3. Acyl-CoA dehydrogenase (hexadecanoyl-CoA) (ACOAD7)
   NAD+ + Palmitoyl-CoA (n-C16:0CoA) <=> H+ + Trans-Hexadec-2-enoyl-CoA + NADH  (cytosol)
   Genes: k141_35_3

4. B-ketoacyl synthetase (n-C14:0) (KAS2), EC 2.3.1.41
   Acetyl-CoA + 17 H+ + 6 Malonyl CoA + 12 NADPH => 6 CO2 + 7 CoA + 5 H2O + 12 NADP+ + Tetradecanoate (n-C14:0)  (cytosol)
   Genes: (k141_110_60 and k141_147_24 and k141_43_288 and k141_73_3) or (k141_110_60 and k141_147_24 and k141_29_70 and k141_43_288 and k141_73_3)